Glycerophospholipid metabolism in an organism or community that the file does not name
Subsystem of BIGb0393 (Mvgnu/glyclact), a genome-scale metabolic model of an organism or community that the file does not name. It holds 156 reactions and 27 genes.
The model file names no subsystems; reactions are grouped by the subsystem or pathway that their identifiers have in BiGG, VMH, KEGG or MetaCyc, so a group may be only a fragment of its pathway.

1. 2-acyl-glycerophospho-ethanolamine acyltransferase (n-C14:0)
   2-Acyl-sn-glycero-3-phosphoethanolamine (n-C14:0) + ATP + Tetradecanoate (n-C14:0) => AMP + Phosphatidylethanolamine (ditetradecanoyl, n-C14:0) + Diphosphate  (cytosol)
   Genes: MLEJPJDI_01107

2. 2-acyl-glycerophospho-ethanolamine acyltransferase (n-C16:0), EC 2.3.1.40
   2-Acyl-sn-glycero-3-phosphoethanolamine (n-C16:0) + ATP + Hexadecanoate (n-C16:0) => AMP + Phosphatidylethanolamine (dihexadecanoyl, n-C16:0) + Diphosphate  (cytosol)
   Genes: MLEJPJDI_01107

3. 2-acyl-glycerophospho-ethanolamine acyltransferase (n-C18:0), EC 2.3.1.40
   2-Acyl-sn-glycero-3-phosphoethanolamine (n-C18:0) + ATP + Octadecanoate (n-C18:0) => AMP + Phosphatidylethanolamine (dioctadecanoyl, n-C18:0) + Diphosphate  (cytosol)
   Genes: MLEJPJDI_01107

4. 2-acyl-glycerophospho-ethanolamine acyltransferase (n-C18:1)
   2-Acyl-sn-glycero-3-phosphoethanolamine (n-C18:1) + ATP + Octadecenoate (n-C18:1) => AMP + Phosphatidylethanolamine (dioctadec-11-enoyl, n-C18:1) + Diphosphate  (cytosol)
   Genes: MLEJPJDI_01107

5. 2-acyl-glycerophospho-glycerol acyltransferase (n-C14:0)
   2-Acyl-sn-glycero-3-phosphoglycerol (n-C14:0) + ATP + Tetradecanoate (n-C14:0) => AMP + Phosphatidylglycerol (ditetradecanoyl, n-C14:0) + Diphosphate  (cytosol)
   Genes: MLEJPJDI_01107

6. 2-acyl-glycerophospho-glycerol acyltransferase (n-C16:0)
   2-Acyl-sn-glycero-3-phosphoglycerol (n-C16:0) + ATP + Hexadecanoate (n-C16:0) => AMP + Phosphatidylglycerol (dihexadecanoyl, n-C16:0) + Diphosphate  (cytosol)
   Genes: MLEJPJDI_01107

7. 2-acyl-glycerophospho-glycerol acyltransferase (n-C18:0)
   2-Acyl-sn-glycero-3-phosphoglycerol (n-C18:0) + ATP + Octadecanoate (n-C18:0) => AMP + Phosphatidylglycerol (dioctadecanoyl, n-C18:0) + Diphosphate  (cytosol)
   Genes: MLEJPJDI_01107

8. 2-acyl-glycerophospho-glycerol acyltransferase (n-C18:1)
   2-Acyl-sn-glycero-3-phosphoglycerol (n-C18:1) + ATP + Octadecenoate (n-C18:1) => AMP + Phosphatidylglycerol (dioctadec-11-enoyl, n-C18:1) + Diphosphate  (cytosol)
   Genes: MLEJPJDI_01107

9. Acyl-(acyl carrier protein):phosphate acyltransferase (C12:0)
   Dodecanoyl-ACP (n-C12:0ACP) + H+ + Phosphate => Acyl carrier protein + Dodecanoly-phosphate (n-C12:0)  (cytosol)
   Genes: MLEJPJDI_03568 or (MLEJPJDI_03564 and MLEJPJDI_03568)

10. Acyl-phosphate:glycerol-3-phosphate acyltransferase (C12:0)
   Dodecanoly-phosphate (n-C12:0) + Glycerol 3-phosphate => 1-dodecanoyl-sn-glycerol 3-phosphate + H+ + Phosphate  (cytosol)
   Genes: MLEJPJDI_01391

11. 1-tetradecanoyl-sn-glycerol 3-phosphate O-acyltransferase (n-C12:0), EC 2.3.1.51
   1-dodecanoyl-sn-glycerol 3-phosphate + Dodecanoyl-ACP (n-C12:0ACP) => Acyl carrier protein + 1,2-didodecanoyl-sn-glycerol 3-phosphate  (cytosol)
   Genes: MLEJPJDI_01354 or MLEJPJDI_03500

12. CDP-diacylglycerol synthetase (n-C12:0), EC 2.7.7.41
   CTP + H+ + 1,2-didodecanoyl-sn-glycerol 3-phosphate => CDP-1,2-didodecanoylglycerol + Diphosphate  (cytosol)
   Genes: MLEJPJDI_02798 or MLEJPJDI_03082

13. CDP-Diacylglycerol pyrophostatase (n-C12:0), EC 3.6.1.26
   CDP-1,2-didodecanoylglycerol + H2O => CMP + 2 H+ + 1,2-didodecanoyl-sn-glycerol 3-phosphate  (cytosol)
   Genes: MLEJPJDI_01854

14. Phosphatidate phosphatase (n-C12:0)
   H2O + 1,2-didodecanoyl-sn-glycerol 3-phosphate => 1,2-Diacyl-sn-glycerol (didodecanoyl, n-C12:0) + Phosphate  (cytosol)
   Genes: MLEJPJDI_00028

15. Diacylglycerol kinase (n-C12:0)
   1,2-Diacyl-sn-glycerol (didodecanoyl, n-C12:0) + ATP => ADP + H+ + 1,2-didodecanoyl-sn-glycerol 3-phosphate  (cytosol)
   Genes: MLEJPJDI_02302

16. Phosphatidylglycerol synthase (n-C12:0), EC 2.7.8.5
   CDP-1,2-didodecanoylglycerol + Glycerol 3-phosphate => CMP + H+ + Phosphatidylglycerophosphate (didodecanoyl, n-C12:0)  (cytosol)
   Genes: MLEJPJDI_03486

17. Phosphatidylglycerol phosphate phosphatase (n-C14:0), EC 3.1.3.27
   H2O + Phosphatidylglycerophosphate (didodecanoyl, n-C12:0) => Phosphatidylglycerol (didodecanoyl, n-C12:0) + Phosphate  (cytosol)
   Genes: MLEJPJDI_00028

18. Phosphatidylserine syntase (n-C12:0), EC 2.7.8.8
   CDP-1,2-didodecanoylglycerol + L-Serine => CMP + H+ + Phosphatidylserine (didodecanoyl, n-C12:0)  (cytosol)
   Genes: MLEJPJDI_00954

19. Phosphatidylserine decarboxylase (n-C12:0), EC 4.1.1.65
   H+ + Phosphatidylserine (didodecanoyl, n-C12:0) => CO2 + Phosphatidylethanolamine (didodecanoyl, n-C12:0)  (cytosol)
   Genes: MLEJPJDI_01524

20. Acylphosphatase (C12:0)
   Dodecanoly-phosphate (n-C12:0) + H2O => Dodecanoate (n-C12:0) + 2 H+ + Phosphate  (cytosol)
   Genes: MLEJPJDI_03459

21. 2-acyl-glycerophospho-ethanolamine acyltransferase (n-C12:0)
   2-Acyl-sn-glycero-3-phosphoethanolamine (n-C12:0) + ATP + Dodecanoate (n-C12:0) => AMP + Phosphatidylethanolamine (didodecanoyl, n-C12:0) + Diphosphate  (cytosol)
   Genes: MLEJPJDI_01107

22. 2-acyl-glycerophospho-glycerol acyltransferase (n-C12:0)
   2-Acyl-sn-glycero-3-phosphoglycerol (n-C12:0) + ATP + Dodecanoate (n-C12:0) => AMP + Phosphatidylglycerol (didodecanoyl, n-C12:0) + Diphosphate  (cytosol)
   Genes: MLEJPJDI_01107

23. Acyl-(acyl carrier protein):phosphate acyltransferase (C14:1)
   H+ + Phosphate + Cis-tetradec-7-enoyl-[acyl-carrier protein] (n-C14:1) => Acyl carrier protein + Tetradecanoyl-phosphate (n-C14:1)  (cytosol)
   Genes: MLEJPJDI_03568 or (MLEJPJDI_03564 and MLEJPJDI_03568)

24. Acyl-phosphate:glycerol-3-phosphate acyltransferase (C14:1)
   Glycerol 3-phosphate + Tetradecanoyl-phosphate (n-C14:1) => 1-tetradec-7-enoyl-sn-glycerol 3-phosphate + H+ + Phosphate  (cytosol)
   Genes: MLEJPJDI_01391

25. 1-tetradec-7-enoyl-sn-glycerol 3-phosphate O-acyltransferase (n-C14:1), EC 2.3.1.51
   1-tetradec-7-enoyl-sn-glycerol 3-phosphate + Cis-tetradec-7-enoyl-[acyl-carrier protein] (n-C14:1) => Acyl carrier protein + 1,2-ditetradec-7-enoyl-sn-glycerol 3-phosphate  (cytosol)
   Genes: MLEJPJDI_01354 or MLEJPJDI_03500

26. CDP-diacylglycerol synthetase (n-C14:1), EC 2.7.7.41
   CTP + H+ + 1,2-ditetradec-7-enoyl-sn-glycerol 3-phosphate => CDP-1,2-ditetradec-7-enoylglycerol + Diphosphate  (cytosol)
   Genes: MLEJPJDI_02798 or MLEJPJDI_03082

27. CDP-Diacylglycerol pyrophostatase (n-C14:1), EC 3.6.1.26
   CDP-1,2-ditetradec-7-enoylglycerol + H2O => CMP + 2 H+ + 1,2-ditetradec-7-enoyl-sn-glycerol 3-phosphate  (cytosol)
   Genes: MLEJPJDI_01854

28. Phosphatidate phosphatase (n-C14:1)
   H2O + 1,2-ditetradec-7-enoyl-sn-glycerol 3-phosphate => 1,2-Diacyl-sn-glycerol (ditetradec-7-enoyl, n-C14:1) + Phosphate  (cytosol)
   Genes: MLEJPJDI_00028

29. Diacylglycerol kinase (n-C14:1)
   1,2-Diacyl-sn-glycerol (ditetradec-7-enoyl, n-C14:1) + ATP => ADP + H+ + 1,2-ditetradec-7-enoyl-sn-glycerol 3-phosphate  (cytosol)
   Genes: MLEJPJDI_02302

30. Phosphatidylglycerol synthase (n-C14:1)
   CDP-1,2-ditetradec-7-enoylglycerol + Glycerol 3-phosphate => CMP + H+ + Phosphatidylglycerophosphate (ditetradec-7-enoyl, n-C14:1)  (cytosol)
   Genes: MLEJPJDI_03486

31. Phosphatidylglycerol phosphate phosphatase (n-C14:1)
   H2O + Phosphatidylglycerophosphate (ditetradec-7-enoyl, n-C14:1) => Phosphatidylglycerol (ditetradec-7-enoyl, n-C14:1) + Phosphate  (cytosol)
   Genes: MLEJPJDI_00028

32. Phosphatidylserine syntase (n-C14:1)
   CDP-1,2-ditetradec-7-enoylglycerol + L-Serine => CMP + H+ + Phosphatidylserine (ditetradec-7-enoyl, n-C14:1)  (cytosol)
   Genes: MLEJPJDI_00954

33. Phosphatidylserine decarboxylase (n-C14:1)
   H+ + Phosphatidylserine (ditetradec-7-enoyl, n-C14:1) => CO2 + Phosphatidylethanolamine (ditetradec-7-enoyl, n-C14:1)  (cytosol)
   Genes: MLEJPJDI_01524

34. Acylphosphatase (C14:1)
   H2O + Tetradecanoyl-phosphate (n-C14:1) => 2 H+ + Phosphate + Tetradecenoate (n-C14:1)  (cytosol)
   Genes: MLEJPJDI_03459

35. 2-acyl-glycerophospho-ethanolamine acyltransferase (n-C14:1)
   2-Acyl-sn-glycero-3-phosphoethanolamine (n-C14:1) + ATP + Tetradecenoate (n-C14:1) => AMP + Phosphatidylethanolamine (ditetradec-7-enoyl, n-C14:1) + Diphosphate  (cytosol)
   Genes: MLEJPJDI_01107

36. 2-acyl-glycerophospho-glycerol acyltransferase (n-C14:1)
   2-Acyl-sn-glycero-3-phosphoglycerol (n-C14:1) + ATP + Tetradecenoate (n-C14:1) => AMP + Phosphatidylglycerol (ditetradec-7-enoyl, n-C14:1) + Diphosphate  (cytosol)
   Genes: MLEJPJDI_01107

37. Acyl-(acyl carrier protein):phosphate acyltransferase (C16:1)
   H+ + Cis-hexadec-9-enoyl-[acyl-carrier protein] (n-C16:1) + Phosphate => Acyl carrier protein + Hexadecanoyl-phosphate (n-C16:1)  (cytosol)
   Genes: MLEJPJDI_03568 or (MLEJPJDI_03564 and MLEJPJDI_03568)

38. Acyl-phosphate:glycerol-3-phosphate acyltransferase (C16:1)
   Glycerol 3-phosphate + Hexadecanoyl-phosphate (n-C16:1) => 1-hexadec-9-enoyl-sn-glycerol 3-phosphate + H+ + Phosphate  (cytosol)
   Genes: MLEJPJDI_01391

39. 1-hexadec-7-enoyl-sn-glycerol 3-phosphate O-acyltransferase (n-C16:1), EC 2.3.1.51
   1-hexadec-9-enoyl-sn-glycerol 3-phosphate + Cis-hexadec-9-enoyl-[acyl-carrier protein] (n-C16:1) => Acyl carrier protein + 1,2-dihexadec-9-enoyl-sn-glycerol 3-phosphate  (cytosol)
   Genes: MLEJPJDI_01354 or MLEJPJDI_03081 or MLEJPJDI_03500

40. CDP-diacylglycerol synthetase (n-C16:1), EC 2.7.7.41
   CTP + H+ + 1,2-dihexadec-9-enoyl-sn-glycerol 3-phosphate => CDP-1,2-dihexadec-9-enoylglycerol + Diphosphate  (cytosol)
   Genes: MLEJPJDI_02798 or MLEJPJDI_03082

41. CDP-Diacylglycerol pyrophostatase (n-C16:1), EC 3.6.1.26
   CDP-1,2-dihexadec-9-enoylglycerol + H2O => CMP + 2 H+ + 1,2-dihexadec-9-enoyl-sn-glycerol 3-phosphate  (cytosol)
   Genes: MLEJPJDI_01854

42. Phosphatidate phosphatase (n-C16:1)
   H2O + 1,2-dihexadec-9-enoyl-sn-glycerol 3-phosphate => 1,2-Diacyl-sn-glycerol (dihexadec-9-enoyl, n-C16:1) + Phosphate  (cytosol)
   Genes: MLEJPJDI_00028

43. Diacylglycerol kinase (n-C16:1)
   1,2-Diacyl-sn-glycerol (dihexadec-9-enoyl, n-C16:1) + ATP => ADP + H+ + 1,2-dihexadec-9-enoyl-sn-glycerol 3-phosphate  (cytosol)
   Genes: MLEJPJDI_02302

44. Phosphatidylglycerol synthase (n-C16:1), EC 2.7.8.5
   CDP-1,2-dihexadec-9-enoylglycerol + Glycerol 3-phosphate => CMP + H+ + Phosphatidylglycerophosphate (dihexadec-9-enoyl, n-C16:1)  (cytosol)
   Genes: MLEJPJDI_03486

45. Phosphatidylglycerol phosphate phosphatase (n-C16:1), EC 3.1.3.27
   H2O + Phosphatidylglycerophosphate (dihexadec-9-enoyl, n-C16:1) => Phosphatidylglycerol (dihexadec-9-enoyl, n-C16:1) + Phosphate  (cytosol)
   Genes: MLEJPJDI_00028

46. Phosphatidylserine syntase (n-C16:1), EC 2.7.8.8
   CDP-1,2-dihexadec-9-enoylglycerol + L-Serine => CMP + H+ + Phosphatidylserine (dihexadec-9-enoyl, n-C16:1)  (cytosol)
   Genes: MLEJPJDI_00954

47. Phosphatidylserine decarboxylase (n-C16:1), EC 4.1.1.65
   H+ + Phosphatidylserine (dihexadec-9-enoyl, n-C16:1) => CO2 + Phosphatidylethanolamine (dihexadec-9enoyl, n-C16:1)  (cytosol)
   Genes: MLEJPJDI_01524

48. Acylphosphatase (C16:1)
   H2O + Hexadecanoyl-phosphate (n-C16:1) => 2 H+ + Hexadecenoate (n-C16:1) + Phosphate  (cytosol)
   Genes: MLEJPJDI_03459

49. 2-acyl-glycerophospho-ethanolamine acyltransferase (n-C16:1)
   2-Acyl-sn-glycero-3-phosphoethanolamine (n-C16:1) + ATP + Hexadecenoate (n-C16:1) => AMP + Phosphatidylethanolamine (dihexadec-9enoyl, n-C16:1) + Diphosphate  (cytosol)
   Genes: MLEJPJDI_01107

50. 2-acyl-glycerophospho-glycerol acyltransferase (n-C16:1)
   2-Acyl-sn-glycero-3-phosphoglycerol (n-C16:1) + ATP + Hexadecenoate (n-C16:1) => AMP + Phosphatidylglycerol (dihexadec-9-enoyl, n-C16:1) + Diphosphate  (cytosol)
   Genes: MLEJPJDI_01107

51. Aldose reductase (acetol)
   Acetol cytosol + H+ + NADH => (R)-Propane-1,2-diol + NAD+  (cytosol)
   Genes: MLEJPJDI_03297

52. Glycerophosphodiester phosphodiesterase (Glycerophosphocholine), EC 3.1.4.2, 3.1.4.46
   Sn-Glycero-3-phosphocholine + H2O => Choline + Glycerol 3-phosphate + H+  (cytosol)
   Genes: MLEJPJDI_02283

53. Glycerol-3-phosphate acyltransferase (C12:0), EC 2.3.1.15
   Dodecanoyl-ACP (n-C12:0ACP) + Glycerol 3-phosphate => 1-dodecanoyl-sn-glycerol 3-phosphate + Acyl carrier protein  (cytosol)
   Genes: MLEJPJDI_02301 or (MLEJPJDI_02301 and MLEJPJDI_03568)

54. Glycerol-3-phosphate acyltransferase (C14:1), EC 2.3.1.15
   Glycerol 3-phosphate + Cis-tetradec-7-enoyl-[acyl-carrier protein] (n-C14:1) => 1-tetradec-7-enoyl-sn-glycerol 3-phosphate + Acyl carrier protein  (cytosol)
   Genes: MLEJPJDI_02301 or (MLEJPJDI_02301 and MLEJPJDI_03568)

55. Glycerol-3-phosphate acyltransferase (C16:1), EC 2.3.1.15
   Glycerol 3-phosphate + Cis-hexadec-9-enoyl-[acyl-carrier protein] (n-C16:1) => 1-hexadec-9-enoyl-sn-glycerol 3-phosphate + Acyl carrier protein  (cytosol)
   Genes: MLEJPJDI_02301 or (MLEJPJDI_02301 and MLEJPJDI_03568)

56. Glycerol 3 phosphate dehydrogenase  menaquinone 7
   Glycerol 3-phosphate + Menaquinone 7 => Dihydroxyacetone phosphate + Menaquinol 7  (cytosol)
   Genes: MLEJPJDI_03972

57. Phosphatidylglycerol synthase (n-C14:0)
   CDP-1,2-ditetradecanoylglycerol + Glycerol 3-phosphate => CMP + H+ + Phosphatidylglycerophosphate (ditetradecanoyl, n-C14:0)  (cytosol)
   Genes: MLEJPJDI_03486

58. Phosphatidylglycerol phosphate phosphatase (n-C14:0)
   H2O + Phosphatidylglycerophosphate (ditetradecanoyl, n-C14:0) => Phosphatidylglycerol (ditetradecanoyl, n-C14:0) + Phosphate  (cytosol)
   Genes: MLEJPJDI_00028

59. Phosphatidylglycerol synthase (n-C16:0), EC 2.7.8.5
   CDP-1,2-dihexadecanoylglycerol + Glycerol 3-phosphate => CMP + H+ + Phosphatidylglycerophosphate (dihexadecanoyl, n-C16:0)  (cytosol)
   Genes: MLEJPJDI_03486

60. Phosphatidylglycerol phosphate phosphatase (n-C16:0), EC 3.1.3.27
   H2O + Phosphatidylglycerophosphate (dihexadecanoyl, n-C16:0) => Phosphatidylglycerol (dihexadecanoyl, n-C16:0) + Phosphate  (cytosol)
   Genes: MLEJPJDI_00028

61. Phosphatidylglycerol synthase (n-C18:0), EC 2.7.8.5
   CDP-1,2-dioctadecanoylglycerol + Glycerol 3-phosphate => CMP + H+ + Phosphatidylglycerophosphate (dioctadecanoyl, n-C18:0)  (cytosol)
   Genes: MLEJPJDI_03486

62. Phosphatidylglycerol phosphate phosphatase (n-C18:0), EC 3.1.3.27
   H2O + Phosphatidylglycerophosphate (dioctadecanoyl, n-C18:0) => Phosphatidylglycerol (dioctadecanoyl, n-C18:0) + Phosphate  (cytosol)
   Genes: MLEJPJDI_00028

63. Phosphatidylglycerol synthase (n-C18:1), EC 2.7.8.5
   CDP-1,2-dioctadec-11-enoylglycerol + Glycerol 3-phosphate => CMP + H+ + Phosphatidylglycerophosphate (dioctadec-11-enoyl, n-C18:1)  (cytosol)
   Genes: MLEJPJDI_03486

64. Phosphatidylglycerol phosphate phosphatase (n-C18:1), EC 3.1.3.27
   H2O + Phosphatidylglycerophosphate (dioctadec-11-enoyl, n-C18:1) => Phosphatidylglycerol (dioctadec-11-enoyl, n-C18:1) + Phosphate  (cytosol)
   Genes: MLEJPJDI_00028

65. Glycerophosphodiester phosphodiesterase (Glycerophosphoserine), EC 3.1.4.46
   Glycerophosphoserine + H2O => Glycerol 3-phosphate + H+ + L-Serine  (cytosol)
   Genes: MLEJPJDI_02283

66. Glycerophosphodiester phosphodiesterase (Glycerophosphoinositol), EC 3.1.4.44
   Sn-Glycero-3-phospho-1-inositol + H2O => Glycerol 3-phosphate + H+ + Myo-Inositol  (cytosol)
   Genes: MLEJPJDI_02283

67. CDPPT160
   CDP-1,2-dihexadecanoylglycerol + Myo-Inositol => CMP + H+ + Phosphatidyl 1D myo inositol  (cytosol)

68. Glycerophosphodiester phosphodiesterase (Glycerophosphoinositol), EC 3.1.4.44
   Sn-Glycero-3-phospho-1-inositol + H2O => Glycerol 3-phosphate + H+ + Myo-Inositol  (periplasm)

69. Lysophospholipase L2 (2-acylglycerophosphotidate, n-C12:0), EC 3.1.1.5
   2-dodecanoyl-sn-glycerol 3-phosphate + H2O => Dodecanoate (n-C12:0) + Glycerol 3-phosphate + 2 H+  (cytosol)
   Genes: MLEJPJDI_02166

70. Lysophospholipase L2 (2-acylglycerophosphotidate, n-C14:1), EC 3.1.1.5
   2-tetradec-7-enoyl-sn-glycerol 3-phosphate + H2O => Glycerol 3-phosphate + 2 H+ + Tetradecenoate (n-C14:1)  (cytosol)
   Genes: MLEJPJDI_02166

71. Lysophospholipase L2 (2-acylglycerophosphotidate, n-C16:1)
   2-hexadec-9-enoyl-sn-glycerol 3-phosphate + H2O => Glycerol 3-phosphate + 2 H+ + Hexadecenoate (n-C16:1)  (cytosol)
   Genes: MLEJPJDI_02166

72. Lysophospholipase L2 (2-acylglycerophosphoethanolamine, n-C12:0)
   2-Acyl-sn-glycero-3-phosphoethanolamine (n-C12:0) + H2O => Dodecanoate (n-C12:0) + Sn-Glycero-3-phosphoethanolamine + H+  (cytosol)
   Genes: MLEJPJDI_02166

73. Glycerophosphodiester phosphodiesterase (Glycerophosphoethanolamine), EC 3.1.4.2, 3.1.4.46
   Sn-Glycero-3-phosphoethanolamine + H2O => Ethanolamine + Glycerol 3-phosphate + H+  (cytosol)
   Genes: MLEJPJDI_02283

74. Lysophospholipase L2 (2-acylglycerophosphoethanolamine, n-C14:1)
   2-Acyl-sn-glycero-3-phosphoethanolamine (n-C14:1) + H2O => Sn-Glycero-3-phosphoethanolamine + H+ + Tetradecenoate (n-C14:1)  (cytosol)
   Genes: MLEJPJDI_02166

75. Lysophospholipase L2 (2-acylglycerophosphoethanolamine, n-C16:1)
   2-Acyl-sn-glycero-3-phosphoethanolamine (n-C16:1) + H2O => Sn-Glycero-3-phosphoethanolamine + H+ + Hexadecenoate (n-C16:1)  (cytosol)
   Genes: MLEJPJDI_02166

76. Lysophospholipase L2 (2-acylglycerophosphoglycerol, n-C12:0)
   2-Acyl-sn-glycero-3-phosphoglycerol (n-C12:0) + H2O => Dodecanoate (n-C12:0) + Glycerophosphoglycerol + H+  (cytosol)
   Genes: MLEJPJDI_02166

77. Glycerophosphodiester phosphodiesterase (Glycerophosphoglycerol), EC 3.1.4.46
   Glycerophosphoglycerol + H2O => Glycerol 3-phosphate + Glycerol + H+  (cytosol)
   Genes: MLEJPJDI_02283

78. Lysophospholipase L2 (2-acylglycerophosphoglycerol, n-C14:1)
   2-Acyl-sn-glycero-3-phosphoglycerol (n-C14:1) + H2O => Glycerophosphoglycerol + H+ + Tetradecenoate (n-C14:1)  (cytosol)
   Genes: MLEJPJDI_02166

79. Lysophospholipase L2 (2-acylglycerophosphoglycerol, n-C16:1)
   2-Acyl-sn-glycero-3-phosphoglycerol (n-C16:1) + H2O => Glycerophosphoglycerol + H+ + Hexadecenoate (n-C16:1)  (cytosol)
   Genes: MLEJPJDI_02166

80. Phosphatidylglycerol phosphate phosphatase (periplasm, n-C14:0), EC 3.1.3.27
   H2O + Phosphatidylglycerophosphate (didodecanoyl, n-C12:0) => Phosphatidylglycerol (didodecanoyl, n-C12:0) + Phosphate  (periplasm)
   Genes: MLEJPJDI_00028

81. Cardiolipin synthase (periplasmic, n-C12:0)
   2 Phosphatidylglycerol (didodecanoyl, n-C12:0) <=> Cardiolipin (tetradodecanoyl, n-C12:0) + Glycerol  (periplasm)
   Genes: MLEJPJDI_00056 or MLEJPJDI_03253 or MLEJPJDI_03519

82. Cardiolipin hydrolase (periplasm, n-C12:0)
   Cardiolipin (tetradodecanoyl, n-C12:0) + H2O => H+ + 1,2-didodecanoyl-sn-glycerol 3-phosphate + Phosphatidylglycerol (didodecanoyl, n-C12:0)  (periplasm)

83. Phospholipase A1 (phosphatidate, n-C12:0) (periplasm), EC 3.1.1.32
   H2O + 1,2-didodecanoyl-sn-glycerol 3-phosphate => 2-dodecanoyl-sn-glycerol 3-phosphate + Dodecanoate (n-C12:0)  (periplasm)
   Genes: MLEJPJDI_02162

84. Phospholipase A2 (phosphatidate, n-C12:0) (periplasm), EC 3.1.1.4
   H2O + 1,2-didodecanoyl-sn-glycerol 3-phosphate => 1-dodecanoyl-sn-glycerol 3-phosphate + Dodecanoate (n-C12:0) + H+  (periplasm)
   Genes: MLEJPJDI_02162

85. Lysophospholipase L1 (2-acylglycerophosphotidate, n-C12:0) (periplasm), EC 3.1.1.5
   1-dodecanoyl-sn-glycerol 3-phosphate + H2O => Dodecanoate (n-C12:0) + Glycerol 3-phosphate + H+  (periplasm)
   Genes: MLEJPJDI_03055

86. Phospholipase A1 (phosphatidylglycerol, n-C12:0) (periplasm)
   H2O + Phosphatidylglycerol (didodecanoyl, n-C12:0) => 2-Acyl-sn-glycero-3-phosphoglycerol (n-C12:0) + Dodecanoate (n-C12:0) + H+  (periplasm)
   Genes: MLEJPJDI_02162

87. Phospholipase A2 (phosphatidylglycerol, n-C12:0) (periplasm)
   H2O + Phosphatidylglycerol (didodecanoyl, n-C12:0) => 1-Acyl-sn-glycero-3-phosphoglycerol (n-C12:0) + Dodecanoate (n-C12:0) + H+  (periplasm)
   Genes: MLEJPJDI_02162

88. Lysophospholipase L1 (2-acylglycerophosphoglycerol, n-C12:0) (periplasm)
   1-Acyl-sn-glycero-3-phosphoglycerol (n-C12:0) + H2O => Dodecanoate (n-C12:0) + Glycerophosphoglycerol + H+  (periplasm)
   Genes: MLEJPJDI_03055

89. Cardiolipin synthase (periplasmic, n-C14:0)
   2 Phosphatidylglycerol (ditetradecanoyl, n-C14:0) <=> Cardiolipin (tetratetradecanoyl, n-C14:0) + Glycerol  (periplasm)
   Genes: MLEJPJDI_00056 or MLEJPJDI_03253 or MLEJPJDI_03519

90. Cardiolipin hydrolase (periplasm, n-C14:0)
   Cardiolipin (tetratetradecanoyl, n-C14:0) + H2O => H+ + 1,2-ditetradecanoyl-sn-glycerol 3-phosphate + Phosphatidylglycerol (ditetradecanoyl, n-C14:0)  (periplasm)

91. Phosphatidate phosphatase (periplasmic, n-C14:0)
   H2O + 1,2-ditetradecanoyl-sn-glycerol 3-phosphate => 1,2-Diacyl-sn-glycerol (ditetradecanoyl, n-C14:0) + Phosphate  (periplasm)
   Genes: MLEJPJDI_00028

92. Phospholipase A1 (phosphatidylglycerol, n-C14:0) (periplasm)
   H2O + Phosphatidylglycerol (ditetradecanoyl, n-C14:0) => 2-Acyl-sn-glycero-3-phosphoglycerol (n-C14:0) + H+ + Tetradecanoate (n-C14:0)  (periplasm)
   Genes: MLEJPJDI_02162

93. Cardiolipin synthase (periplasmic, n-C14:1)
   2 Phosphatidylglycerol (ditetradec-7-enoyl, n-C14:1) <=> Cardiolipin (tetratetradec-7-enoyl, n-C14:1) + Glycerol  (periplasm)
   Genes: MLEJPJDI_00056 or MLEJPJDI_03253 or MLEJPJDI_03519

94. Cardiolipin hydrolase (periplasm, n-C14:1)
   Cardiolipin (tetratetradec-7-enoyl, n-C14:1) + H2O => H+ + 1,2-ditetradec-7-enoyl-sn-glycerol 3-phosphate + Phosphatidylglycerol (ditetradec-7-enoyl, n-C14:1)  (periplasm)

95. Phospholipase A1 (phosphatidate, n-C14:1) (periplasm), EC 3.1.1.32
   H2O + 1,2-ditetradec-7-enoyl-sn-glycerol 3-phosphate => 2-tetradec-7-enoyl-sn-glycerol 3-phosphate + Tetradecenoate (n-C14:1)  (periplasm)
   Genes: MLEJPJDI_02162

96. Phospholipase A2 (phosphatidate, n-C14:1) (periplasm), EC 3.1.1.4
   H2O + 1,2-ditetradec-7-enoyl-sn-glycerol 3-phosphate => 1-tetradec-7-enoyl-sn-glycerol 3-phosphate + H+ + Tetradecenoate (n-C14:1)  (periplasm)
   Genes: MLEJPJDI_02162

97. Lysophospholipase L1 (2-acylglycerophosphotidate, n-C14:1) (periplasm), EC 3.1.1.5
   1-tetradec-7-enoyl-sn-glycerol 3-phosphate + H2O => Glycerol 3-phosphate + H+ + Tetradecenoate (n-C14:1)  (periplasm)
   Genes: MLEJPJDI_03055

98. Phospholipase A1 (phosphatidylglycerol, n-C14:1) (periplasm)
   H2O + Phosphatidylglycerol (ditetradec-7-enoyl, n-C14:1) => 2-Acyl-sn-glycero-3-phosphoglycerol (n-C14:1) + H+ + Tetradecenoate (n-C14:1)  (periplasm)
   Genes: MLEJPJDI_02162

99. Phospholipase A2 (phosphatidylglycerol, n-C14:1) (periplasm)
   H2O + Phosphatidylglycerol (ditetradec-7-enoyl, n-C14:1) => 1-Acyl-sn-glycero-3-phosphoglycerol (n-C14:1) + H+ + Tetradecenoate (n-C14:1)  (periplasm)
   Genes: MLEJPJDI_02162

100. Lysophospholipase L1 (2-acylglycerophosphoglycerol, n-C14:1) (periplasm)
   1-Acyl-sn-glycero-3-phosphoglycerol (n-C14:1) + H2O => Glycerophosphoglycerol + H+ + Tetradecenoate (n-C14:1)  (periplasm)
   Genes: MLEJPJDI_03055

101. Cardiolipin synthase (periplasmic, n-C16:0)
   2 Phosphatidylglycerol (dihexadecanoyl, n-C16:0) <=> Cardiolipin (tetrahexadecanoyl, n-C16:0) + Glycerol  (periplasm)
   Genes: MLEJPJDI_00056 or MLEJPJDI_03253 or MLEJPJDI_03519

102. Cardiolipin hydrolase (periplasm, n-C16:0)
   Cardiolipin (tetrahexadecanoyl, n-C16:0) + H2O => H+ + 1,2-dihexadecanoyl-sn-glycerol 3-phosphate + Phosphatidylglycerol (dihexadecanoyl, n-C16:0)  (periplasm)

103. Phosphatidate phosphatase (periplasmic, n-C16:0), EC 3.1.3.4
   H2O + 1,2-dihexadecanoyl-sn-glycerol 3-phosphate => 1,2-Diacyl-sn-glycerol (dihexadecanoyl, n-C16:0) + Phosphate  (periplasm)
   Genes: MLEJPJDI_00028

104. Phospholipase A1 (phosphatidylglycerol, n-C16:0) (periplasm)
   H2O + Phosphatidylglycerol (dihexadecanoyl, n-C16:0) => 2-Acyl-sn-glycero-3-phosphoglycerol (n-C16:0) + H+ + Hexadecanoate (n-C16:0)  (periplasm)
   Genes: MLEJPJDI_02162

105. Cardiolipin synthase (periplasmic, n-C16:1)
   2 Phosphatidylglycerol (dihexadec-9-enoyl, n-C16:1) <=> Cardiolipin (tetrahexadec-9-enoyl, n-C16:1) + Glycerol  (periplasm)
   Genes: MLEJPJDI_00056 or MLEJPJDI_03253 or MLEJPJDI_03519

106. Cardiolipin hydrolase (periplasm, n-C16:1)
   Cardiolipin (tetrahexadec-9-enoyl, n-C16:1) + H2O => H+ + 1,2-dihexadec-9-enoyl-sn-glycerol 3-phosphate + Phosphatidylglycerol (dihexadec-9-enoyl, n-C16:1)  (periplasm)

107. Phospholipase A1 (phosphatidate, n-C16:1) (periplasm)
   H2O + 1,2-dihexadec-9-enoyl-sn-glycerol 3-phosphate => 2-hexadec-9-enoyl-sn-glycerol 3-phosphate + Hexadecenoate (n-C16:1)  (periplasm)
   Genes: MLEJPJDI_02162

108. Phospholipase A2 (phosphatidate, n-C16:1) (periplasm)
   H2O + 1,2-dihexadec-9-enoyl-sn-glycerol 3-phosphate => 1-hexadec-9-enoyl-sn-glycerol 3-phosphate + H+ + Hexadecenoate (n-C16:1)  (periplasm)
   Genes: MLEJPJDI_02162

109. Lysophospholipase L1 (2-acylglycerophosphotidate, n-C16:1) (periplasm)
   1-hexadec-9-enoyl-sn-glycerol 3-phosphate + H2O => Glycerol 3-phosphate + H+ + Hexadecenoate (n-C16:1)  (periplasm)
   Genes: MLEJPJDI_03055

110. Phospholipase A1 (phosphatidylglycerol, n-C16:1) (periplasm)
   H2O + Phosphatidylglycerol (dihexadec-9-enoyl, n-C16:1) => 2-Acyl-sn-glycero-3-phosphoglycerol (n-C16:1) + H+ + Hexadecenoate (n-C16:1)  (periplasm)
   Genes: MLEJPJDI_02162

111. Phospholipase A2 (phosphatidylglycerol, n-C16:1) (periplasm)
   H2O + Phosphatidylglycerol (dihexadec-9-enoyl, n-C16:1) => 1-Acyl-sn-glycero-3-phosphoglycerol (n-C16:1) + H+ + Hexadecenoate (n-C16:1)  (periplasm)
   Genes: MLEJPJDI_02162

112. Lysophospholipase L1 (2-acylglycerophosphoglycerol, n-C16:1) (periplasm)
   1-Acyl-sn-glycero-3-phosphoglycerol (n-C16:1) + H2O => Glycerophosphoglycerol + H+ + Hexadecenoate (n-C16:1)  (periplasm)
   Genes: MLEJPJDI_03055

113. Cardiolipin synthase (periplasmic, n-C18:0)
   2 Phosphatidylglycerol (dioctadecanoyl, n-C18:0) <=> Cardiolipin (tetraoctadecanoyl, n-C18:0) + Glycerol  (periplasm)
   Genes: MLEJPJDI_00056 or MLEJPJDI_03253 or MLEJPJDI_03519

114. Cardiolipin hydrolase (periplasm, n-C18:0)
   Cardiolipin (tetraoctadecanoyl, n-C18:0) + H2O => H+ + 1,2-dioctadecanoyl-sn-glycerol 3-phosphate + Phosphatidylglycerol (dioctadecanoyl, n-C18:0)  (periplasm)

115. Phosphatidate phosphatase (periplasmic, n-C18:0)
   H2O + 1,2-dioctadecanoyl-sn-glycerol 3-phosphate => 1,2-Diacyl-sn-glycerol (dioctadecanoyl, n-C18:0) + Phosphate  (periplasm)
   Genes: MLEJPJDI_00028

116. Phospholipase A1 (phosphatidylglycerol, n-C18:0) (periplasm)
   H2O + Phosphatidylglycerol (dioctadecanoyl, n-C18:0) => 2-Acyl-sn-glycero-3-phosphoglycerol (n-C18:0) + H+ + Octadecanoate (n-C18:0)  (periplasm)
   Genes: MLEJPJDI_02162

117. Cardiolipin synthase (periplasmic, n-C18:1)
   2 Phosphatidylglycerol (dioctadec-11-enoyl, n-C18:1) <=> Cardiolipin (tetraoctadec-11-enoyl, n-C18:1) + Glycerol  (periplasm)
   Genes: MLEJPJDI_00056 or MLEJPJDI_03253 or MLEJPJDI_03519

118. Cardiolipin hydrolase (periplasm, n-C18:1)
   Cardiolipin (tetraoctadec-11-enoyl, n-C18:1) + H2O => H+ + 1,2-dioctadec-11-enoyl-sn-glycerol 3-phosphate + Phosphatidylglycerol (dioctadec-11-enoyl, n-C18:1)  (periplasm)

119. Phosphatidate phosphatase (periplasmic, n-C18:1)
   H2O + 1,2-dioctadec-11-enoyl-sn-glycerol 3-phosphate => 1,2-Diacyl-sn-glycerol (dioctadec-11-enoyl, n-C18:1) + Phosphate  (periplasm)
   Genes: MLEJPJDI_00028

120. Phospholipase A1 (phosphatidylglycerol, n-C18:1) (periplasm)
   H2O + Phosphatidylglycerol (dioctadec-11-enoyl, n-C18:1) => 2-Acyl-sn-glycero-3-phosphoglycerol (n-C18:1) + H+ + Octadecenoate (n-C18:1)  (periplasm)
   Genes: MLEJPJDI_02162

121. Phosphatidylglycerol phosphate phosphatase (periplasm, n-C14:0)
   H2O + Phosphatidylglycerophosphate (ditetradecanoyl, n-C14:0) => Phosphatidylglycerol (ditetradecanoyl, n-C14:0) + Phosphate  (periplasm)
   Genes: MLEJPJDI_00028

122. Phosphatidylglycerol phosphate phosphatase (periplasm, n-C14:1)
   H2O + Phosphatidylglycerophosphate (ditetradec-7-enoyl, n-C14:1) => Phosphatidylglycerol (ditetradec-7-enoyl, n-C14:1) + Phosphate  (periplasm)
   Genes: MLEJPJDI_00028

123. Phosphatidylglycerol phosphate phosphatase (periplasm, n-C16:0), EC 3.1.3.27
   H2O + Phosphatidylglycerophosphate (dihexadecanoyl, n-C16:0) => Phosphatidylglycerol (dihexadecanoyl, n-C16:0) + Phosphate  (periplasm)
   Genes: MLEJPJDI_00028

124. Phosphatidylglycerol phosphate phosphatase (periplasm, n-C16:1), EC 3.1.3.27
   H2O + Phosphatidylglycerophosphate (dihexadec-9-enoyl, n-C16:1) => Phosphatidylglycerol (dihexadec-9-enoyl, n-C16:1) + Phosphate  (periplasm)
   Genes: MLEJPJDI_00028

125. Phosphatidylglycerol phosphate phosphatase (periplasm, n-C18:0), EC 3.1.3.27
   H2O + Phosphatidylglycerophosphate (dioctadecanoyl, n-C18:0) => Phosphatidylglycerol (dioctadecanoyl, n-C18:0) + Phosphate  (periplasm)
   Genes: MLEJPJDI_00028

126. Phosphatidylglycerol phosphate phosphatase (periplasm, n-C18:1), EC 3.1.3.27
   H2O + Phosphatidylglycerophosphate (dioctadec-11-enoyl, n-C18:1) => Phosphatidylglycerol (dioctadec-11-enoyl, n-C18:1) + Phosphate  (periplasm)
   Genes: MLEJPJDI_00028

127. Phospholipase A1 (phosphatidylethanolamine, n-C12:0) (periplasm)
   H2O + Phosphatidylethanolamine (didodecanoyl, n-C12:0) => 2-Acyl-sn-glycero-3-phosphoethanolamine (n-C12:0) + Dodecanoate (n-C12:0) + H+  (periplasm)
   Genes: MLEJPJDI_02162

128. Phospholipase A1 (phosphatidylethanolamine, n-C14:0) (periplasm)
   H2O + Phosphatidylethanolamine (ditetradecanoyl, n-C14:0) => 2-Acyl-sn-glycero-3-phosphoethanolamine (n-C14:0) + H+ + Tetradecanoate (n-C14:0)  (periplasm)
   Genes: MLEJPJDI_02162

129. Phospholipase A1 (phosphatidylethanolamine, n-C14:1) (periplasm)
   H2O + Phosphatidylethanolamine (ditetradec-7-enoyl, n-C14:1) => 2-Acyl-sn-glycero-3-phosphoethanolamine (n-C14:1) + H+ + Tetradecenoate (n-C14:1)  (periplasm)
   Genes: MLEJPJDI_02162

130. Phospholipase A1 (phosphatidylethanolamine, n-C16:0) (periplasm), EC 3.1.1.32
   H2O + Phosphatidylethanolamine (dihexadecanoyl, n-C16:0) => 2-Acyl-sn-glycero-3-phosphoethanolamine (n-C16:0) + H+ + Hexadecanoate (n-C16:0)  (periplasm)
   Genes: MLEJPJDI_02162

131. Phospholipase A1 (phosphatidylethanolamine, n-C16:1) (periplasm)
   H2O + Phosphatidylethanolamine (dihexadec-9enoyl, n-C16:1) => 2-Acyl-sn-glycero-3-phosphoethanolamine (n-C16:1) + H+ + Hexadecenoate (n-C16:1)  (periplasm)
   Genes: MLEJPJDI_02162

132. Phospholipase A1 (phosphatidylethanolamine, n-C18:0) (periplasm), EC 3.1.1.32
   H2O + Phosphatidylethanolamine (dioctadecanoyl, n-C18:0) => 2-Acyl-sn-glycero-3-phosphoethanolamine (n-C18:0) + H+ + Octadecanoate (n-C18:0)  (periplasm)
   Genes: MLEJPJDI_02162

133. Phospholipase A1 (phosphatidylethanolamine, n-C18:1) (periplasm)
   H2O + Phosphatidylethanolamine (dioctadec-11-enoyl, n-C18:1) => 2-Acyl-sn-glycero-3-phosphoethanolamine (n-C18:1) + H+ + Octadecenoate (n-C18:1)  (periplasm)
   Genes: MLEJPJDI_02162

134. Phospholipase A2 (phosphatidylethanolamine, n-C12:0) (periplasm)
   H2O + Phosphatidylethanolamine (didodecanoyl, n-C12:0) => 1-Acyl-sn-glycero-3-phosphoethanolamine (n-C12:0) + Dodecanoate (n-C12:0) + H+  (periplasm)
   Genes: MLEJPJDI_02162

135. Lysophospholipase L1 (2-acylglycerophosphoethanolamine, n-C12:0) (periplasm)
   1-Acyl-sn-glycero-3-phosphoethanolamine (n-C12:0) + H2O => Dodecanoate (n-C12:0) + Sn-Glycero-3-phosphoethanolamine + H+  (periplasm)
   Genes: MLEJPJDI_03055

136. Glycerophosphodiester phosphodiesterase (Glycerophosphoethanolamine), EC 3.1.4.2, 3.1.4.46
   Sn-Glycero-3-phosphoethanolamine + H2O => Ethanolamine + Glycerol 3-phosphate + H+  (periplasm)

137. Phospholipase A2 (phosphatidylethanolamine, n-C14:1) (periplasm)
   H2O + Phosphatidylethanolamine (ditetradec-7-enoyl, n-C14:1) => 1-Acyl-sn-glycero-3-phosphoethanolamine (n-C14:1) + H+ + Tetradecenoate (n-C14:1)  (periplasm)
   Genes: MLEJPJDI_02162

138. Lysophospholipase L1 (2-acylglycerophosphoethanolamine, n-C14:1) (periplasm)
   1-Acyl-sn-glycero-3-phosphoethanolamine (n-C14:1) + H2O => Sn-Glycero-3-phosphoethanolamine + H+ + Tetradecenoate (n-C14:1)  (periplasm)
   Genes: MLEJPJDI_03055

139. Phospholipase A2 (phosphatidylethanolamine, n-C16:1) (periplasm)
   H2O + Phosphatidylethanolamine (dihexadec-9enoyl, n-C16:1) => 1-Acyl-sn-glycero-3-phosphoethanolamine (n-C16:1) + H+ + Hexadecenoate (n-C16:1)  (periplasm)
   Genes: MLEJPJDI_02162

140. Lysophospholipase L1 (2-acylglycerophosphoethanolamine, n-C16:1) (periplasm)
   1-Acyl-sn-glycero-3-phosphoethanolamine (n-C16:1) + H2O => Sn-Glycero-3-phosphoethanolamine + H+ + Hexadecenoate (n-C16:1)  (periplasm)
   Genes: MLEJPJDI_03055

141. CDP-Diacylglycerol pyrophostatase (n-C14:0), EC 3.6.1.26
   CDP-1,2-ditetradecanoylglycerol + H2O => CMP + 2 H+ + 1,2-ditetradecanoyl-sn-glycerol 3-phosphate  (cytosol)
   Genes: MLEJPJDI_01854

142. CDP-diacylglycerol synthetase (n-C14:0), EC 2.7.7.41
   CTP + H+ + 1,2-ditetradecanoyl-sn-glycerol 3-phosphate => CDP-1,2-ditetradecanoylglycerol + Diphosphate  (cytosol)
   Genes: MLEJPJDI_02798 or MLEJPJDI_03082

143. Phosphatidate phosphatase (n-C14:0)
   H2O + 1,2-ditetradecanoyl-sn-glycerol 3-phosphate => 1,2-Diacyl-sn-glycerol (ditetradecanoyl, n-C14:0) + Phosphate  (cytosol)
   Genes: MLEJPJDI_00028

144. Diacylglycerol kinase (n-C14:0)
   1,2-Diacyl-sn-glycerol (ditetradecanoyl, n-C14:0) + ATP => ADP + H+ + 1,2-ditetradecanoyl-sn-glycerol 3-phosphate  (cytosol)
   Genes: MLEJPJDI_02302

145. CDP-Diacylglycerol pyrophostatase (n-C16:0), EC 3.6.1.26
   CDP-1,2-dihexadecanoylglycerol + H2O => CMP + 2 H+ + 1,2-dihexadecanoyl-sn-glycerol 3-phosphate  (cytosol)
   Genes: MLEJPJDI_01854

146. CDP-diacylglycerol synthetase (n-C16:0), EC 2.7.7.41
   CTP + H+ + 1,2-dihexadecanoyl-sn-glycerol 3-phosphate => CDP-1,2-dihexadecanoylglycerol + Diphosphate  (cytosol)
   Genes: MLEJPJDI_02798 or MLEJPJDI_03082

147. Phosphatidate phosphatase (n-C16:0), EC 3.1.3.4
   H2O + 1,2-dihexadecanoyl-sn-glycerol 3-phosphate => 1,2-Diacyl-sn-glycerol (dihexadecanoyl, n-C16:0) + Phosphate  (cytosol)
   Genes: MLEJPJDI_00028

148. Diacylglycerol kinase (n-C16:0), EC 2.7.1.107
   1,2-Diacyl-sn-glycerol (dihexadecanoyl, n-C16:0) + ATP => ADP + H+ + 1,2-dihexadecanoyl-sn-glycerol 3-phosphate  (cytosol)
   Genes: MLEJPJDI_00542 or MLEJPJDI_02302

149. CDP-Diacylglycerol pyrophostatase (n-C18:0), EC 3.6.1.26
   CDP-1,2-dioctadecanoylglycerol + H2O => CMP + 2 H+ + 1,2-dioctadecanoyl-sn-glycerol 3-phosphate  (cytosol)
   Genes: MLEJPJDI_01854

150. CDP-diacylglycerol synthetase (n-C18:0), EC 2.7.7.41
   CTP + H+ + 1,2-dioctadecanoyl-sn-glycerol 3-phosphate => CDP-1,2-dioctadecanoylglycerol + Diphosphate  (cytosol)
   Genes: MLEJPJDI_02798 or MLEJPJDI_03082

151. Phosphatidate phosphatase (n-C18:0)
   H2O + 1,2-dioctadecanoyl-sn-glycerol 3-phosphate => 1,2-Diacyl-sn-glycerol (dioctadecanoyl, n-C18:0) + Phosphate  (cytosol)
   Genes: MLEJPJDI_00028

152. Diacylglycerol kinase (n-C18:0)
   1,2-Diacyl-sn-glycerol (dioctadecanoyl, n-C18:0) + ATP => ADP + H+ + 1,2-dioctadecanoyl-sn-glycerol 3-phosphate  (cytosol)
   Genes: MLEJPJDI_02302

153. CDP-Diacylglycerol pyrophostatase (n-C18:1), EC 3.6.1.26
   CDP-1,2-dioctadec-11-enoylglycerol + H2O => CMP + 2 H+ + 1,2-dioctadec-11-enoyl-sn-glycerol 3-phosphate  (cytosol)
   Genes: MLEJPJDI_01854

154. CDP-diacylglycerol synthetase (n-C18:1), EC 2.7.7.41
   CTP + H+ + 1,2-dioctadec-11-enoyl-sn-glycerol 3-phosphate => CDP-1,2-dioctadec-11-enoylglycerol + Diphosphate  (cytosol)
   Genes: MLEJPJDI_02798 or MLEJPJDI_03082

155. Phosphatidate phosphatase (n-C18:1)
   H2O + 1,2-dioctadec-11-enoyl-sn-glycerol 3-phosphate => 1,2-Diacyl-sn-glycerol (dioctadec-11-enoyl, n-C18:1) + Phosphate  (cytosol)
   Genes: MLEJPJDI_00028

156. Diacylglycerol kinase (n-C18:1)
   1,2-Diacyl-sn-glycerol (dioctadec-11-enoyl, n-C18:1) + ATP => ADP + H+ + 1,2-dioctadec-11-enoyl-sn-glycerol 3-phosphate  (cytosol)
   Genes: MLEJPJDI_02302

Genes: MLEJPJDI_01107, MLEJPJDI_03568, MLEJPJDI_03564, MLEJPJDI_01354, MLEJPJDI_03500, MLEJPJDI_03081, MLEJPJDI_03297, MLEJPJDI_01391, MLEJPJDI_03459, MLEJPJDI_01854, MLEJPJDI_00056, MLEJPJDI_03253, MLEJPJDI_03519, MLEJPJDI_02302, MLEJPJDI_00542, MLEJPJDI_02798, MLEJPJDI_03082, MLEJPJDI_02301, MLEJPJDI_03972, MLEJPJDI_02283, MLEJPJDI_03055, MLEJPJDI_02166, MLEJPJDI_00028, MLEJPJDI_03486, MLEJPJDI_02162, MLEJPJDI_01524, MLEJPJDI_00954